One subsystem of AGORA2 Staphylococcus aureus subsp aureus VRS10, a genome-scale metabolic model of Staphylococcus aureus subsp aureus VRS10, version 2.01: 67 reactions and 30 genes.

- 2,3-cyclic UMP(1-) + H2O -> 3-UMP(2-) + H+ in the cytosol. 2,3-Cyclic UMP 3-nucleotidohydrolase (EC 3.1.4.16), encoded by MQS_RS06185 or MQS_RS10050.
- 2,3-Cyclic CMP + H2O -> 3-cmp + H+ in the cytosol. 2,3-Cyclic CMP 3-nucleotidohydrolase (EC 3.1.4.16), encoded by MQS_RS10050 or MQS_RS06185.
- 2,3-Cyclic AMP + H2O -> 3-AMP(2-) + H+ in the cytosol. 2,3-Cyclic AMP 3-nucleotidohydrolase (EC 3.1.4.16), encoded by MQS_RS10050 or MQS_RS06185.
- 2,3-Cyclic GMP + H2O -> 3-GMP + H+ in the cytosol. 2,3-Cyclic GMP 3-nucleotidohydrolase (EC 3.1.4.16), encoded by MQS_RS10050 or MQS_RS06185.
- AMP + ATP <-> 2 ADP in the cytosol. Adenylate Kinase (EC 2.7.4.3), encoded by 1116223.3.2181_17.peg.
- AMP + triphosphate(5-) <-> ADP + Diphosphate in the cytosol. adenylate kinase (Inorganic triphosphate) (EC 2.7.4.3), encoded by MQS_RS16560.
- AMP + GTP <-> ADP + GDP in the cytosol. Adentylate Kinase (GTP) (EC 2.7.4.10, 2.7.4.4), encoded by 1116223.3.2181_17.peg.
- ATP -> 3,5-cyclic AMP(1-) + Diphosphate in the cytosol. Adenylate Cyclase (EC 4.6.1.1), encoded by MQS_RS09950 or MQS_RS09950.
- ADPribose + H2O -> AMP + 2 H+ + alpha-D-Ribose 5-phosphate in the cytosol. ADPribose Diphosphatase (EC 3.6.1.13), encoded by MQS_RS12800.
- H2O + adenosine 3,5-bismonophosphate(4-) -> AMP + phosphate in the cytosol. 3, 5-Bisphosphate Nucleotidase (EC 3.1.3.7, 3.1.3.97), no gene assigned.
- ATP + Cytidine -> ADP + CMP + H+ in the cytosol. ATPcytidine 5-Phosphotransferase (EC 2.7.1.213, 2.7.1.48), encoded by MQS_RS13345.
- Cytidine + GTP -> CMP + GDP + H+ in the cytosol. cytidine kinase (GTP) (EC 2.7.1.213, 2.7.1.48), encoded by MQS_RS13345.
- ATP + CMP <-> ADP + CDP in the cytosol. Cytidylate Kinase (CMP) (EC 2.7.4.14, 2.7.4.25), encoded by MQS_RS12360.
- AMP + CTP <-> ADP + CDP in the cytosol. adenylate kinase (CTP), encoded by 1116223.3.2181_17.peg.
- ATP + CDP <-> ADP + CTP in the cytosol. Nucleoside-Diphosphate Kinase (ATP:CDP) (EC 2.7.4.6), encoded by MQS_RS12320.
- CTP + Reduced thioredoxin -> dCTP + H2O + Oxidized thioredoxin in the cytosol. ribonucleoside-triphosphate reductase (CTP) (EC 1.17.4.2), encoded by MQS_RS18545.
- AMP + dCTP <-> ADP + dCDP in the cytosol. adenylate kinase (dCTP), encoded by 1116223.3.2181_17.peg.
- ATP + dCMP <-> ADP + dCDP in the cytosol. Cytidylate Kinase (dCMP) (EC 2.7.4.13, 2.7.4.14, 2.7.4.25), encoded by MQS_RS12360.
- ATP + dCDP <-> ADP + dCTP in the cytosol. Nucleoside-Diphosphate Kinase (ATP:dCDP) (EC 2.7.4.6), encoded by MQS_RS12320.
- CDP + Reduced thioredoxin -> dCDP + H2O + Oxidized thioredoxin in the cytosol. Ribonucleoside-Diphosphate Reductase (CDP) (EC 1.17.4.1), encoded by MQS_RS08995 and MQS_RS09005 and MQS_RS09000.
- ATP + Deoxyuridine -> ADP + dUMP + H+ in the cytosol. Deoxyuridine Kinase (ATP:Deoxyuridine) (EC 2.7.1.145, 2.7.1.21), encoded by MQS_RS16030.
- dUMP + 5,10-Methylenetetrahydrofolate -> 7,8-Dihydrofolate + dTMP in the cytosol. Thymidylate Synthase (EC 2.1.1.45), encoded by 1116223.3.1319_20.peg.
- ATP + dTMP -> ADP + dTDP in the cytosol. DTMP Kinase (EC 2.7.4.12, 2.7.4.13, 2.7.4.9), encoded by MQS_RS07710.
- AMP + dTTP <-> ADP + dTDP in the cytosol. adenylate kinase (dTTP), encoded by 1116223.3.2181_17.peg.
- ATP + dTDP <-> ADP + dTTP in the cytosol. Nucleoside-Diphosphate Kinase (ATP:dTDP) (EC 2.7.4.6), encoded by MQS_RS12320.
- Deoxyuridine + phosphate <-> 2-Deoxy-D-ribose 1-phosphate + uracil in the cytosol. Deoxyuridine Phosphorylase (EC 2.4.2.1, 2.4.2.2, 2.4.2.3, 2.4.2.4), encoded by (MQS_RS16125 or MQS_RS06140) or MQS_RS16115.
- H2O + Inosine -> Hypoxanthine + D-ribose in the cytosol. Inosine hydrolase (EC 3.2.2.8), encoded by MQS_RS06660.
- ATP + GDP <-> ADP + GTP in the cytosol. Nucleoside-Diphosphate Kinase (ATP:GDP) (EC 2.7.4.6), encoded by MQS_RS12320.
- ATP + UDP <-> ADP + UTP in the cytosol. Nucleoside-Diphosphate Kinase (ATP:UDP) (EC 2.7.4.6), encoded by 1116223.3.1362_16.peg.
- ATP + Ammonium + UTP -> ADP + CTP + 2 H+ + phosphate in the cytosol. CTP Synthase (NH3) (EC 6.3.4.2), encoded by MQS_RS16070.
- Cytidine + UTP -> CMP + H+ + UDP in the cytosol. UTPcytidine 5-phosphotransferase (EC 2.7.1.48), encoded by MQS_RS13345.
- Reduced thioredoxin + UTP -> dUTP + H2O + Oxidized thioredoxin in the cytosol. ribonucleoside-triphosphate reductase (UTP) (EC 1.17.4.2), encoded by MQS_RS18545.
- AMP + dUTP <-> ADP + dUDP in the cytosol. adenylate kinase (dUTP), encoded by 1116223.3.2181_17.peg.
- ATP + dUDP <-> ADP + dUTP in the cytosol. Nucleoside-Diphosphate Kinase (ATP:dUDP) (EC 2.7.4.6), encoded by MQS_RS12320.
- AMP + UTP <-> ADP + UDP in the cytosol. Uridine triphosphate:AMP phosphotransferase (EC 2.7.4.10), encoded by 1116223.3.2181_17.peg.
- AMP + H2O -> Adenosine + phosphate in the cytosol. 5-Nucleotidase (AMP) (EC 3.1.3.5), encoded by MQS_RS19150.
- Adenosine + phosphate <-> Adenine + alpha-D-Ribose 1-phosphate in the cytosol. Purine-Nucleoside Phosphorylase (Adenosine) (EC 2.4.2.1), encoded by MQS_RS06140 or MQS_RS16125.
- phosphate + xanthosine <-> alpha-D-Ribose 1-phosphate + Xanthine in the cytosol. Purine-Nucleoside Phosphorylase (Xanthosine) (EC 2.4.2.-, 2.4.2.1), encoded by MQS_RS16125 or MQS_RS06140.
- ADP + Reduced thioredoxin -> dADP + H2O + Oxidized thioredoxin in the cytosol. Ribonucleoside-Diphosphate Reductase (ADP) (EC 1.17.4.1), encoded by MQS_RS09000 and MQS_RS09005 and MQS_RS08995.
- AMP + dATP <-> ADP + dADP in the cytosol. adenylate kinase (dATP), encoded by 1116223.3.2181_17.peg.
- dATP + GMP <-> dADP + GDP in the cytosol. guanylate kinase (GMPdATP) (EC 2.7.4.8), encoded by MQS_RS11045.
- ATP + dADP <-> ADP + dATP in the cytosol. Nucleoside-Diphosphate Kinase (ATP:dADP) (EC 2.7.4.6), encoded by MQS_RS12320.
- ATP + dAMP(2-) <-> ADP + dADP in the cytosol. ATP:AMP Phosphotransferase Ec:2.7.4.11, encoded by MQS_RS16560.
- GDP + Reduced thioredoxin -> dGDP + H2O + Oxidized thioredoxin in the cytosol. Ribonucleoside-Diphosphate Reductase (GDP) (EC 1.17.4.1), encoded by MQS_RS08995 and MQS_RS09005 and MQS_RS09000.
- AMP + dGTP <-> ADP + dGDP in the cytosol. adenylate kinase (dGTP), encoded by 1116223.3.2181_17.peg.
- ATP + dGMP <-> ADP + dGDP in the cytosol. Deoxyguanylate Kinase (dGMP:ATP) (EC 2.7.4.12, 2.7.4.13, 2.7.4.8), encoded by MQS_RS11045.
- ATP + dGDP <-> ADP + dGTP in the cytosol. Nucleoside-Diphosphate Kinase (ATP:dGDP) (EC 2.7.4.6), encoded by MQS_RS12320.
- Reduced thioredoxin + UDP -> dUDP + H2O + Oxidized thioredoxin in the cytosol. Ribonucleoside-Diphosphate Reductase (UDP) (EC 1.17.4.1), encoded by MQS_RS08995 and MQS_RS09005 and MQS_RS09000.
- ATP + Reduced thioredoxin -> dATP + H2O + Oxidized thioredoxin in the cytosol. ribonucleoside-triphosphate reductase (ATP) (EC 1.17.4.2), encoded by MQS_RS18545.
- GTP + Reduced thioredoxin -> dGTP + H2O + Oxidized thioredoxin in the cytosol. ribonucleoside-triphosphate reductase (GTP) (EC 1.17.4.2), encoded by MQS_RS18545.
- ATP + Thymidine -> ADP + dTMP + H+ in the cytosol. Thymidine Kinase (ATP:Thymidine) (EC 2.7.1.145, 2.7.1.21), encoded by MQS_RS16030.
- ATP + UMP -> ADP + UDP in the cytosol. uridylate kinase (UMP) (EC 2.7.4.22), no gene assigned.
- L-aspartate + GTP + IMP -> N6-(1,2-Dicarboxyethyl)-AMP + GDP + 2 H+ + phosphate in the cytosol. Adenylosuccinate Synthase (EC 6.3.4.4), encoded by 1116223.3.2690.peg.
- Cytidine + ITP(3-) -> CMP + H+ + IDP(3-) in the cytosol. ITPcytidine 5-phosphotransferase (EC 2.7.4.14), encoded by MQS_RS12360.
- ATP + IDP(3-) <-> ADP + ITP(3-) in the cytosol. Nucleoside-Diphosphate Kinase (ATP:IDP) (EC 2.7.4.6), encoded by MQS_RS12320.
- ATP + 2-deoxyadenosine -> ADP + dAMP(2-) + H+ in the cytosol. Deoxyadenosine Kinase (EC 2.7.1.145, 2.7.1.74, 2.7.1.76), encoded by (MQS_RS08135 or MQS_RS08130) and (MQS_RS08135 or MQS_RS08130).
- dAMP(2-) + H2O -> 2-deoxyadenosine + phosphate in the cytosol. 5-Nucleotidase (dAMP) (EC 3.1.3.5, 3.1.3.89), encoded by MQS_RS19150.
- ATP + GMP <-> ADP + GDP in the cytosol. Guanylate Kinase (GMP:ATP) (EC 2.7.4.8), encoded by MQS_RS11045.
- GMP + 2 H+ + NADPH -> IMP + NADP+ + Ammonium in the cytosol. GMP Reductase (EC 1.7.1.7), encoded by 1116223.3.1232.peg.
- H2O + IMP + NAD+ -> H+ + NADH + Xanthosine 5-phosphate in the cytosol. IMP Dehydrogenase (EC 1.1.1.205), encoded by 1116223.3.378_21.peg.
- ATP + L-glutamine + H2O + Xanthosine 5-phosphate -> AMP + L-glutamate + GMP + 2 H+ + Diphosphate in the cytosol. GMP Synthase (EC 6.3.5.2), encoded by 1116223.3.377_17.peg.
- GMP + H2O -> Guanosine + phosphate in the cytosol. 5-Nucleotidase (GMP) (EC 3.1.3.5), encoded by MQS_RS19150.
- Guanosine + H2O -> Guanine + D-ribose in the cytosol. Guanosine ribohydrolase (EC 3.2.2.1), encoded by MQS_RS06660.
- H2O + Xanthosine 5-phosphate -> phosphate + xanthosine in the cytosol. 5-Nucleotidase (XMP) (EC 3.1.3.5), encoded by MQS_RS19150.
- H2O + xanthosine -> D-ribose + Xanthine in the cytosol. Xanthosine hydrolase (EC 3.2.2.8), encoded by MQS_RS06660.
- dGMP + H2O -> Deoxyguanosine + phosphate in the cytosol. 5-Nucleotidase (dGMP) (EC 3.1.3.5, 3.1.3.89), encoded by MQS_RS19150.
- ATP + Deoxyguanosine -> ADP + dGMP + H+ in the cytosol. ATP:Deoxyguanosine 5-Phosphotransferase (EC 2.7.1.113), encoded by (MQS_RS08135 or MQS_RS08130) and (MQS_RS08135 or MQS_RS08130).

Subsystem: Nucleotide interconversion